Path2Models BMID000000140228: Tropane, piperidine and pyridine alkaloid biosynthesis
Organism: Francisella tularensis subsp. holarctica (strain LVS)
3 reactions and 3 genes.
The model assigns no subsystems; reactions are grouped by the KEGG pathway of their KEGG reaction, so a group may be only a fragment of its pathway. Arrows are two-way because the pipeline did not curate directions.

1. L-lysine carboxy-lyase (cadaverine-forming) (MNXR3346_i), EC 4.1.1.18
   H(+) + L-lysinium(1+) <-> CO(2) + cadaverine  (intracellular)
   Genes: FTL_0476

2. L-Phenylalanine:2-oxoglutarate aminotransferase (MNXR32168_i), EC 2.6.1.1, 2.6.1.24, 2.6.1.42, 2.6.1.5, 2.6.1.57, 2.6.1.58, 2.6.1.60, 2.6.1.7, 2.6.1.9
   2-oxoglutarate + L-phenylalanine <-> keto-phenylpyruvate + L-glutamate  (intracellular)
   Genes: FTL_0387 or FTL_0789

3. L-phenylalanine:pyruvate aminotransferase (MNXR8072_i), EC 2.6.1.58
   pyruvate + L-phenylalanine <-> keto-phenylpyruvate + L-alanine zwitterion  (intracellular)
   Genes: FTL_0387 or FTL_0789

Genes: FTL_0476, FTL_0387, FTL_0789